1263756.3 (emmamglass/PATHGENN): Methane metabolism
Organism: Mycoplasmoides pneumoniae 54089
5 reactions and 6 genes.
The model file names no subsystems; reactions are grouped by the subsystem or pathway that their identifiers have in BiGG, VMH, KEGG or MetaCyc, so a group may be only a fragment of its pathway.
Identifiers like mpn:MPN302 are KEGG genes, often of other species, which seem to stand in for this genome's matching genes.

1. Phosphofructokinase (rxn34257_c), EC 2.7.1.11
   D-fructose-6-phosphate + ATP <-> D-fructose-1,6-bisphosphate + ADP + H+  (cytosol)
   Genes: mpn:MPN302

2. Fructose-Bisphosphate Aldolase, Putative (rxn31335_c), EC 4.1.2.13
   Glycerone-phosphate + Glyceraldehyde3-phosphate <-> D-fructose-1,6-bisphosphate  (cytosol)
   Genes: mpn:MPN025

3. 5,10-methylenetetrahydromethanopterin:glycine hydroxymethyltransferase (rxn15964_c), EC 2.1.2.-, 2.1.2.1
   H4MPT + L-Serine <-> 5,10-Methylenetetrahydromethanopterin + H2O + Glycine  (cytosol)
   Genes: mpn:MPN576

4. RXN-2962 (rxn38970_c), EC 1.-.-.-, 1.1.1.284
   S-(Hydroxymethyl)glutathione + NAD <-> S-Formylglutathione + NADH + H+  (cytosol)
   Genes: phb:HYN04_09505

5. L-glutamate:coenzyme gamma-F420-2 (ADP-forming) (rxn16238_c), EC 6.3.2.32
   Coenzyme F420 + ATP + L-Glutamate -> 5-O-({[(2S)-1-{[(1S)-1-carboxylato-4-{[(1S)-1-carboxylato-4-{[(1S)-1,3-dicarboxylatopropyl]amino}-4-oxobutyl]amino}-4-oxobutyl]amino}-1-oxopropan-2-yl]oxy}phosphinato)-1-deoxy-1-(8-hydroxy-2,4-dioxo-2H-pyrimido[4,5-b]quinolin-3-id-10(4H)-yl)-D-ribitol + ADP + Phosphate + H+  (cytosol)
   Genes: anr:Ana3638_16390 or pbut:DTO10_04465

Genes: mpn:MPN302, mpn:MPN576, phb:HYN04_09505, anr:Ana3638_16390, pbut:DTO10_04465, mpn:MPN025